Reactions with no subsystem in Listeria monocytogenes serotype 1/2a str. 95-0093
Subsystem of 1196177.3 (emmamglass/PATHGENN), a genome-scale metabolic model of Listeria monocytogenes serotype 1/2a str. 95-0093. It holds 98 reactions and 149 genes.
Gene identifiers with a prefix, such as non:NOS3756_29020, appear to be sequence matches in KEGG and can belong to other species.

- N-Acetylmuramoyl-Ala + H2O <=> N-Acetyl-D-muramoate + L-Alanine in the cytosol. N-Acetylmuramoyl-Ala amidohydrolase (EC 3.5.1.28), encoded by non:NOS3756_29020 or vac:E4Z98_09110 or bmq:BMQ_3195 or bcx:BCA_2566 or lmo:lmo2558 or carc:NY10_944 or lmo:lmo1521 or ssr:SALIVB_1124 or aun:AWM73_00700 or cdj:BFC22_03470 or vim:GWK91_06425 or micg:GJV80_20440 or bmyo:BG05_4820 or roc:HF520_02550 or btf:YBT020_15410 or lmoc:LMOSLCC5850_1289 or lmn:LM5578_2889.
- 0.5 L-Alanine + 0.25 L-Arginine + 0.5 L-Asparagine + 0.5 L-Aspartate + 0.05 L-Cysteine + 0.25 L-Glutamine + 0.5 L-Glutamate + 0.5 Glycine + 0.05 L-Histidine + 0.5 L-Isoleucine + 0.5 L-Leucine + 0.5 L-Lysine + 0.25 L-Methionine + 0.5 L-Phenylalanine + 0.25 L-Proline + 0.5 L-Serine + 0.5 L-Threonine + 0.05 L-Tryptophan + 0.25 L-Tyrosine + 0.5 L-Valine + H2O + 20 ATP => Protein biosynthesis + 20 ADP + 20 Phosphate in the cytosol. Protein biosynthesis, no gene assigned.
- 0.4 Protein biosynthesis + 0.15 RNA transcription + 0.05 DNA replication + 0.05 Lipid + 0.2 Cell Wall polymer + 0.2 Cofactor Pool + 20 H2O + 20 ATP => Biomass + 20 ADP + 20 Phosphate in the cytosol. Biomass Reaction, no gene assigned.
- Citrate <=> Isocitrate in the cytosol. Aconitate Hydratase, Glyoxysome (EC 4.2.1.3), encoded by lmn:LM5578_1788.
- 3-Oxo-2-methylpropanoate + NAD + CoA <=> Propionyl-CoA + NADH + CO2 in the cytosol. 2-Methyl-3-oxopropanoate:NAD+ oxidoreductase (CoA-propanoylating) (EC 1.2.1.27), encoded by lmn:LM5578_0417.
- NADH + H+ + Oxidized glutathione <=> NAD + 2 GSH in the cytosol. glutathione-disulfide reductase (EC 1.8.1.7), encoded by lmn:LM5578_1574 or lmn:LM5578_0987.
- cellobiose 6-phoshate + H2O <=> beta-D-Glucose + beta-D-Glucose 6-phosphate in the cytosol. 6-Phospho-Beta-D-Glucosyl-(1->4)-D-Glucose 6-Phosphoglucohydrolase (EC 3.2.1.86), encoded by lmn:LM5578_0316 or lmn:LM5578_0097 or lmoe:BN418_0341 or lmo:lmo0018 or lmn:LM5578_0549 or lmn:LM5578_0087 or lmn:LM5578_0357 or lmo:lmo0536 or lmo:lmo0574 or lmn:LM5578_0998 or sof:NCTC11214_02786 or lmo:lmo0739 or lmn:LM5578_0305.
- Fructoselysine 6-phosphate + H2O <=> D-Lysine + beta-D-Glucose 6-phosphate in the cytosol. R08125 (EC 3.5.-.-), encoded by alf:CFBP5473_24040.
- 2-Hydroxyethyl-ThPP + Pyruvate <=> TPP + (2S)-2-hydroxy-2-methyl-3-oxobutanoate in the cytosol. (S)-2-Acetolactate pyruvate-lyase (carboxylating) (EC 2.2.1.6), encoded by lmo:lmo1985 or lmn:LM5578_2208 or lmn:LM5578_2185.
- 2-Oxobutyrate + 2-Hydroxyethyl-ThPP <=> 2-Aceto-2-hydroxybutanoate + TPP in the cytosol. (S)-2-Aceto-2-hydroxybutanoate pyruvate-lyase (carboxylating) (EC 2.2.1.6), encoded by lmo:lmo1985 or lmn:LM5578_2208 or lmn:LM5578_2185.
- Pyruvate + 2-Hydroxyethyl-ThPP <=> TPP + ALCTT in the cytosol. 2-Acetolactate pyruvate-lyase (carboxylating) (EC 2.2.1.6), encoded by lmo:lmo1985 or lmn:LM5578_2208 or lmn:LM5578_2185.
- Adenylylselenate + ATP <=> 3'-Phosphoadenylylselenate + ADP + H+ in the cytosol. ATP:adenylylsulfate 3'-phosphotransferase (EC 2.7.1.25), encoded by pmob:HG718_01310 or fer:FNB15_04195 or dvn:HQ394_03370 or rpe:RPE_1761 or bsk:BCA52141_I1379 or nio:NITINOP_1277.
- H2O2 + Methanol => Formaldehyde + 2 H2O in the cytosol. Methanol Hydrogen Peroxide Oxidoreductase (EC 1.11.1.21, 1.11.1.6, 1.11.1.7), encoded by lmn:LM5578_0074 or rsa:RSal33209_0845.
- H2S2O3 + O-Acetyl-L-serine + trdrd <=> Acetate + H+ + Sulfite + L-Cysteine + trdox in the cytosol. O3-Acetyl-L-serine acetate-lyase (adding hydrogen sulfide) (EC 2.5.1.47, 2.5.1.49), encoded by lmo:lmo0595 or lmo:lmo0223 or tpi:TREPR_0229.
- ATP + Acetate + ACP <=> PPi + AMP + H+ + Acetyl-ACP in the cytosol. acetate:[acyl-carrier-protein] ligase (AMP-forming) (EC 6.2.1.35), no gene assigned.
- 3 H2O + NADP + H2S <=> NADPH + 5 H+ + Sulfite in the cytosol. Hydrogen Sulfide Nadp Oxidoreductase, encoded by vni:VIBNI_B0047 or rpc:RPC_0660.
- L-Cysteine + O-Succinyl-L-homoserine => Cystathionine + Succinate + H+ in the cytosol. O-Succinylhomoserine (Thiol)-Lyase (EC 2.5.1.48), encoded by lmo:lmo1680.
- H2O + 2 NAD + L-Histidinol <=> 2 NADH + 3 H+ + L-Histidine in the cytosol. Histidinol dehydrogenase (EC 1.1.1.23), encoded by lmo:lmo0567.
- 2 GTP <=> 2 PPi + 2 H+ + cdiGMP in the cytosol. Pled (EC 2.7.7.65), encoded by rpod:E0E05_07375 or pep:AQ505_20000 or noh:G5V57_28515 or kst:KSMBR1_1896 or mbu:Mbur_1899 or hmr:Hipma_0333 or arp:NIES39_C01090 or gpi:GPICK_00345 or geb:GM18_3068 or pca:Pcar_1042 or mmaz:MmTuc01_3093 or asoc:CB4_03438 or gba:J421_2715.
- cdiGMP + H2O <=> 5'-Phosphoguanylyl(3'->5')guanosine + H+ in the cytosol. Phosphodiesterase (Misleading) (EC 3.1.4.52), encoded by ecp:ECP_2965 or setc:CFSAN001921_24510 or salh:HMF8227_02526 or zdf:AN401_00140.
- S-(3-Methylbutanoyl)-dihydrolipoamide + CoA <=> Isovaleryl-CoA + Dihydrolipoamide in the cytosol. Dihydrolipoyllysine-Residue (2-Methylpropanoyl)Transferase, Isovaleryl-Coa Forming (EC 2.3.1.168), encoded by lmn:LM5578_1514.
- S-(2-Methylbutanoyl)-dihydrolipoamide + CoA <=> Dihydrolipoamide + 2-Methylbutyryl-CoA in the cytosol. Dihydrolipoyllysine-Residue (2-Methylpropanoyl)Transferase, 2-Methylbutanoyl-Coa Forming (EC 2.3.1.168), encoded by lmn:LM5578_1514.
- NAD + Dihydrolipoamide <=> NADH + H+ + Lipoamide in the cytosol. Dihydrolipoamide Dehydrogenase (EC 1.8.1.4), encoded by lmn:LM5578_1511 or lmo:lmo1055.
- Lipoamide + Pyruvate + H+ => S-Acetyldihydrolipoamide + CO2 in the cytosol. PYRUVATEDECARB-RXN (EC 1.2.4.1), encoded by lmo:lmo1052 or lmo:lmo1053.
- H+ + 3-Methyl-2-oxobutanoate + Lipoamide => CO2 + S-(2-Methylpropionyl)-dihydrolipoamide in the cytosol. 3-Methyl-2-Oxobutanoate:Lipoamide Oxidoreductase(Decarboxylating And Acceptor-2-Methylpropanoylating) (EC 1.2.4.4), encoded by lmn:LM5578_1513 or sta:STHERM_c19760 or lmo:lmo1372.
- 2-Oxo-3-methylvalerate + H+ + Lipoamide <=> CO2 + S-(2-Methylbutanoyl)-dihydrolipoamide in the cytosol. 2-oxoisovalerate dehydrogenase, putative / 3-methyl-2-oxobutanoate dehydrogenase, putative / branched-chain alpha-keto acid dehydrogenase E1 alpha subunit, putative (EC 1.2.4.4), encoded by lmn:LM5578_1513 or sta:STHERM_c19760 or lmo:lmo1372.
- Cobalt-precorrin 6B + 2 S-Adenosyl-L-methionine <=> Cobalt-precorrin 8 + CO2 + 2 S-Adenosyl-homocysteine + H+ in the cytosol. precorrin-6Y C5,15-methyltransferase (decarboxylating) (EC 2.1.1.132), encoded by sso:SSO2303 or lmn:LM5578_1269 or lmo:lmo1195.
- 14 Farnesylfarnesylgeraniol + 37 1-4-Dihydroxy-2-naphthoate <=> 47 2dmmq7 + 27 CO2 + 14 PPi + 135 H+ in the cytosol. R05617_c, encoded by lmo:lmo1677 or cml:BN424_3470.
- O2 + 4 H+ + 4 Cytochrome c2+ <=> 2 H2O + 4 Cytochrome c3+ in the cytosol. Cytochrome C Oxidase (EC 1.7.2.1, 1.9.3.1), encoded by dex:HWD60_17585 or hhy:Halhy_4875.
- 2-Dehydro-D-galactonate + NADP <=> 2,5-diketo-D-gluconate + NADPH + H+ in the cytosol. 2-dehydro-L-idonate:NADP+ 5-oxidoreductase (EC 1.1.1.274), encoded by nsl:BOX37_03250 or sbh:SBI_02740 or aori:SD37_31385 or lmn:LM5578_0267.
- 3 Quinolinate + H+ + 5 PRPP => 13 CO + 6 PPi + 3 Nicotinate ribonucleotide in the cytosol. Nicotinate Nucleotide Pyrophosphate Phosphoribosyltransferase Carboxylating, encoded by lmn:LM5578_2226.
- Adenosine 3-5-bisphosphate + H2O => Phosphate + AMP in the cytosol. 3'(2'),5'-BISPHOSPHATE-NUCLEOTIDASE-RXN (EC 3.1.3.7), encoded by plz:S4054249_14220 or mrb:Mrub_0480 or dal:Dalk_2742 or lmo:lmo1575.
- tRNA with a 3' cytidine + CTP <=> tRNA with a 3' CC + PPi + H+ in the cytosol. CTP:tRNA cytidylyltransferase (EC 2.7.7.72), encoded by cni:Calni_0967 or lhg:JMUB5056_1365 or hmo:HM1_1881 or lmn:LM5578_2106.
- tRNA with a 3' CC + ATP <=> tRNA with a 3' CCA end + PPi + H+ in the cytosol. ATP:tRNA adenylyltransferase (EC 2.7.7.72), encoded by cni:Calni_0967 or lhg:JMUB5056_1365 or hmo:HM1_1881 or lmn:LM5578_2106.
- N-Acetyl-beta-D-glucosamine + ATP <=> 2-acetamido-2-deoxy-1-O-phosphonato-alpha-D-glucopyranose + ADP + H+ in the cytosol. ATP:N-acetyl-D-glucosamine 1-phosphotransferase (EC 2.7.1.162), encoded by mro:MROS_1678 or labp:FJ695_01545 or bmx:BMS_3390.
- tRNA uridine + C15812 + ATP <=> tRNA containing s2U + C15811 + PPi + AMP in the cytosol. [enzyme]-S-sulfanylcysteine:tRNA-uridine sulfurtransferase(ATP-hydrolysing) (EC 2.8.1.4), encoded by lmo:lmo1512.
- O2 + 2 Menaquinol <=> 2 H2O + 2 mql7 in the cytosol. menaquinol:O2 oxidoreductase (H+-transporting) (EC 1.10.3.12), encoded by lmo:lmo0016 or lmo:lmo0015 or lmo:lmo0014 or lmn:LM5578_3009.
- Acyl-[acyl-carrier protein] + NADP <=> trans-2,3-Dehydroacyl-[acyl-carrier protein] + NADPH + H+ in the cytosol. 1.3.1.10-RXN (EC 1.3.1.104, 1.3.1.39), encoded by lmo:lmo0970 or lmo:lmo1688.
- 5beta-Cholestane-3alpha,7alpha,26-triol + NAD <=> 3alpha,7alpha-Dihydroxy-5beta-cholestan-26-al + NADH + H+ in the cytosol. rxn03282 (EC 1.1.1.1), encoded by reh:H16_B1699 or btw:BF38_4662.
- D-Mannose1-phosphate + ALPHA-D-GLUCOSE => (Glc)1 (Man)1 + Phosphate in the cytosol. 4-O-beta-D-mannopyranosyl-D-glucopyranose:phosphate alpha-D-mannosyltransferase (EC 2.4.1.281), encoded by ahk:NCTC10172_01382.
- D-Glc-beta-(1->4)-Glc-alpha-1-diphospho-ditrans,octacis-undecaprenol + GDP-mannose <=> D-Man-alpha-(1->3)-D-Glc-beta-(1->4)-D-Glc-alpha-1-diphospho-ditrans,octacis-undecaprenol + GDP in the cytosol. GDP-mannose:D-Glc-beta-(1->4)-Glc-alpha-1-diphospho-ditrans,octacis-undecaprenol 3-alpha-mannosyltransferase (EC 2.4.1.252), encoded by fes:HER31_17020.
- Cyanoglycoside + H2O <=> Cyanohydrin + D-Glucose in the cytosol. Cyanoglycoside glucohydrolase (EC 3.2.1.21), encoded by lmn:LM5578_0078 or noa:BKM31_32915 or now:GBF35_11770 or lmn:LM5578_1929 or lmn:LM5578_0406.
- NADP + 6-O-phosphonato-alpha-D-glucopyranose <=> NADPH + H+ + 6-phospho-D-glucono-1-5-lactone in the cytosol. Glucose 6-Phosphate Dehydrogenase (G6P-A) (EC 1.1.1.49), encoded by lmn:LM5578_2179.
- Monocarboxylic acid amide + H2O <=> NH3 + Carboxylic acid in the cytosol. Monocarboxylic acid amide amidohydrolase (EC 3.5.1.4), encoded by lmn:LM5578_0257 or fbt:D770_25305 or lagg:B0E33_10030 or lmn:LM5578_0928.
- 2-Inosose => D-2,3-Diketo 4-deoxy-epi-inositol + H2O in the cytosol. R05659, encoded by eav:EH197_20120 or lha:LHA_0081.
- dTDPglucose <=> dTDP-galactose in the cytosol. dTDPglucose 4-epimerase (EC 5.1.3.2), encoded by mcl:MCCL_0656 or caby:Cabys_1533 or lmn:LM5578_2672.
- 1,2-Diacyl-3-O-(alpha-D-glucopyranosyl)-sn-glycerol + UDP-glucose <=> Glcalpha1->2Glcalpha1->3acyl2Gro + UDP in the cytosol. Udp-Glucose:1,2-Diacyl-3-O-(Alpha-D-Glucopyranosyl)-Sn-Glycerol (1->2) Glucosyltransferase (EC 2.4.1.208), encoded by str:Sterm_3633.
- Base Q + tRNA guanine <=> tRNA queuine + Guanine in the cytosol. tRNA-guanine:queuine tRNA-ribosyltransferase (EC 2.4.2.29), encoded by lmo:lmo1530 or psf:PSE_3210.
- Dehydroferreirin + NADPH + 2 H+ <=> Ferreirin + NADP in the cytosol. ferreirin:NADP+ oxidoreductase (EC 1.3.1.45), encoded by vni:VIBNI_A1944.
- Purine + Ribose 1-phosphate => Nebularine + Phosphate in the cytosol. Purine-Nucleoside:Phosphate Ribosyltransferase (EC 2.4.2.1), encoded by lmo:lmo1953 or lmo:lmo1856.
- Vitamin K + NADH + H+ <=> Reduced Vitamin K + NAD in the cytosol. NADH:(quinone-acceptor) oxidoreductase (EC 1.6.5.2), encoded by cpip:CJF12_05165 or lmn:LM5578_0470 or dgi:Desgi_2643 or lmn:LM5578_1991.
- H2O + 1,3-Bisphospho-D-glycerate => Phosphate + H+ + 3-Phosphoglycerate in the cytosol. Acylphosphatase (EC 3.6.1.7), encoded by lmo:lmo1381.
- H2O + ATP + Selenomethionine <=> Se-Adenosylselenomethionine + Phosphate + PPi + H+ in the cytosol. Atp:L-Selenomethione S-Adenosyltransferase (EC 2.5.1.6), encoded by lmn:LM5578_1811.
- N-Acyl-L-homoserine lactone + H2O <=> N-Acyl-L-homoserine + H+ in the cytosol. N-acyl-L-homoserine-lactone lactonohydrolase (EC 3.1.1.81), encoded by gac:GACE_1504.
- Glycodeoxycholate + H2O <=> Deoxycholate + Glycine in the cytosol. Glycodeoxycholate amidohydrolase (EC 3.5.1.24), encoded by cbf:CLI_2250 or lmn:LM5578_2268.
- Taurodeoxycholate + H2O <=> Taurine + Deoxycholate in the cytosol. Taurodeoxycholate amidohydrolase (EC 3.5.1.24), encoded by cbf:CLI_2250 or lmn:LM5578_2268.
- ATP + D-Fructose <=> ADP + H+ + D-fructose-6-phosphate in the cytosol. Fructokinase (EC 2.7.1.1, 2.7.1.4), encoded by lmo:lmo0813.
- NAD + 4-(Phosphonooxy)-threonine => NADH + CO2 + 3-Amino-2-oxopropyl phosphate in the cytosol. 4-(phosphonooxy)threonine:NAD oxidoreductase (EC 1.1.1.262), encoded by rhj:HZY79_12550.
- 3 Nitrite <=> H2O + H+ + Nitrate + 2 NO in the cytosol. Nitrite:Nitrite Oxidoreductase (EC 1.7.6.1), no gene assigned.
- 2 NO + NADH-P-OR-NOP + 2 O2 <=> 2 Nitrate + NAD(P)+ + H+ in the cytosol. Nitric Oxide,Nad(P)H:Oxygen Oxidoreductase (EC 1.14.12.17), no gene assigned.
- O2 + 2 H+ + ABEE + NADH-P-OR-NOP <=> H2O + CO2 + p-Aminophenol + NAD(P)+ in the cytosol. 4-Aminobenzoate Hydroxylase (EC 1.14.13.27), no gene assigned.
- 3 H2O + 3 NADPH + Selenide <=> 3 NADP + 10 H+ + Selenite in the cytosol. Hydrogen selenide:NADP+ oxidoreductase (EC 1.8.1.2), no gene assigned.
- 0.5 CTP + 0.5 UTP + 2 ATP + 0.5 GTP + H2O => RNA transcription + 2 ADP + 2 Phosphate + PPi in the cytosol. RNA transcription, no gene assigned.
- UTP + Mevalonic acid <=> UDP + H+ + 5-phosphomevalonate in the cytosol. mevalonate kinase (utp), no gene assigned.
- N-Acetyl-beta-D-mannosaminyl-1,4-N-acetyl-D- glucosaminyldiphosphoundecaprenol + CDPglycerol => CMP + Teichoic acid in the cytosol. Teichoic acid biosynthesis, no gene assigned.
- 0.05 Teichoic acid + 1.5 generic peptidoglycan (mass) => Cell Wall polymer in the cytosol. Gram positive cell wall biosynthesis, no gene assigned.
- CDP-1,2-dihexadecanoylglycerol + H2O <=> CMP + H+ + 1,2-dihexadecanoyl-sn-glycerol 3-phosphate in the cytosol. CDP-Diacylglycerol pyrophostatase (n-C16:0) (EC 3.6.1.26), no gene assigned.
- 1,2-dihexadecanoyl-sn-glycerol 3-phosphate + H2O <=> H+ + Palmitate + 2-hexadecanoyl-sn-glycerol 3-phosphate in the cytosol. Phospholipase A1 (phosphatidate, n-C16:0) (periplasm) (EC 3.1.1.32), no gene assigned.
- 2-hexadecanoyl-sn-glycerol 3-phosphate + H2O <=> 2 H+ + Glycerol-3-phosphate + Palmitate in the cytosol. Lysophospholipase L2 (2-acylglycerophosphotidate, n-C16:0) (EC 3.1.1.5), no gene assigned.
- CDP-1,2-ditetradecanoylglycerol + Glycerol-3-phosphate <=> CMP + Phosphatidylglycerophosphate ditetradecanoyl in the cytosol. Phosphatidylglycerol synthase (n-C14:0) (EC 2.7.8.5), no gene assigned.
- 0.005 Phosphatidylglycerophosphate ditetradecanoyl + 0.005 Phosphatidylglycerophosphate dihexadecanoyl + 0.005 Phosphatidylglycerol dioctadecanoyl + 0.005 Diglucosyl-1,2 dipalmitoylglycerol + 0.005 Diglucosyl-1,2 dimyristoylglycerol + 0.005 Monoglucosyl-1,2 dipalmitoylglycerol + 0.005 Monoglucosyl-1,2 dimyristoylglycerol => Lipid in the cytosol. Lipid composition, no gene assigned.
- Glycerol-3-phosphate + Myristoyl-ACP <=> ACP + 1-tetradecanoyl-sn-glycerol 3-phosphate in the cytosol. glycerol-3-phosphate acyltransferase (C14:0) (EC 2.3.1.15), no gene assigned.
- 1-tetradecanoyl-sn-glycerol 3-phosphate + H+ + Myristoyl-ACP <=> 1,2-ditetradecanoyl-sn-glycerol 3-phosphate + ACP in the cytosol. 1-tetradecanoyl-sn-glycerol 3-phosphate O-acyltransferase (n-C14:0) (EC 2.3.1.51), no gene assigned.
- 1,2-Diacyl-sn-glycerol ditetradecanoyl + ATP <=> 1,2-ditetradecanoyl-sn-glycerol 3-phosphate + ADP in the cytosol. diacylglycerol kinase (n-C14:0) (EC 2.7.1.107), no gene assigned.
- CTP + 1,2-ditetradecanoyl-sn-glycerol 3-phosphate <=> PPi + H+ + CDP-1,2-ditetradecanoylglycerol in the cytosol. CDP-diacylglycerol synthetase (n-C14:0) (EC 2.7.7.41), no gene assigned.
- H2O + 2-octadecanoyl-sn-glycerol 3-phosphate <=> 2 H+ + Glycerol-3-phosphate + ocdca in the cytosol. Lysophospholipase L2 (2-acylglycerophosphotidate, n-C18:0) (EC 3.1.1.5), no gene assigned.
- Glycerol-3-phosphate + CDP-1,2-dihexadecanoylglycerol <=> CMP + Phosphatidylglycerophosphate dihexadecanoyl in the cytosol. Phosphatidylglycerol synthase (n-C16:0) (EC 2.7.8.5), no gene assigned.
- H2O + 1,2-dioctadecanoyl-sn-glycerol 3-phosphate <=> ocdca + 2-octadecanoyl-sn-glycerol 3-phosphate + H+ in the cytosol. Phospholipase A1 (phosphatidate, n-C18:0) (periplasm) (EC 3.1.1.32), no gene assigned.
- ATP + 1,2-Diacyl-sn-glycerol dihexadecanoyl <=> ADP + 1,2-dihexadecanoyl-sn-glycerol 3-phosphate in the cytosol. diacylglycerol kinase (n-C16:0) (EC 2.7.1.107), no gene assigned.
- dATP + 0.5 dCTP + TTP + 0.5 dGTP + 4 ATP + H2O => DNA replication + 4 ADP + 4 Phosphate + PPi in the cytosol. DNA replication, no gene assigned.
- 1,2-Diacyl-sn-glycerol dihexadecanoyl + UDP-glucose <=> UDP + Monoglucosyl-1,2 dipalmitoylglycerol in the cytosol. palmitoyl-UDP-glucosyltransferase (monoglucosyl), no gene assigned.
- Monoglucosyl-1,2 dipalmitoylglycerol + UDP-glucose <=> Diglucosyl-1,2 dipalmitoylglycerol + UDP in the cytosol. palmitoyl-UDP-glucosyltransferase (diglucosyl), no gene assigned.
- Undecaprenyl-diphospho-N-acetylmuramoyl-(N-acetylglucosamine)-L-alanyl-gamma-D-glutamyl-L-lysyl-D-alanyl-D-alanine + Undecaprenyl-diphospho-N-acetylmuramoyl--N-acetylglucosamine-L-ala-D-glu-meso-2-6-diaminopimeloyl-D-ala-D-ala + 4 ATP + H2O => generic peptidoglycan (mass) + Bactoprenyl diphosphate + 0.5 D-Alanine + 4 ADP + 4 Phosphate in the cytosol. Peptidoglycan synthesis, no gene assigned.
- H2O [extracellular] + ATP [cytosol] + 2 K+ [extracellular] + 3 Na+ [extracellular] <=> ADP [cytosol] + Phosphate [cytosol] + H+ [cytosol] + 2 K+ [cytosol] + 3 Na+ [cytosol]. Sodium Pump (EC 3.6.3.9, 7.2.2.l), no gene assigned.
- UDP-glucose + 1,2-Diacyl-sn-glycerol ditetradecanoyl <=> UDP + Monoglucosyl-1,2 dimyristoylglycerol in the cytosol. myristoyl-UDP-glucosyltransferase (monoglucosyl), no gene assigned.
- Monoglucosyl-1,2 dimyristoylglycerol + UDP-glucose <=> Diglucosyl-1,2 dimyristoylglycerol + UDP in the cytosol. myristoyl-UDP-glucosyltransferase (diglucosyl), no gene assigned.
- 40 H2O + 40 ATP + N2 + 12 Reduced-ferredoxins <=> 40 ADP + 40 Phosphate + 2 NH3 + 26 H+ + 3 H2 + 12 Oxidized-ferredoxins in the cytosol. rxn41598_c (EC 1.18.6.2), no gene assigned.
- Neurosporene + H2 => zeta-Carotene in the cytosol. Zeta Carotene Hydrogen Donor Oxygen Oxidoreductase, encoded by lmn:LM5578_1082.
- O2 + Phenylacetyl-CoA + H2 <=> 1,2-Dihydroxy-1,2-dihydrophenylacetyl-CoA in the cytosol. Phenylacetyl-CoA oxygenase/reductase, no gene assigned.
- 1,2-Dihydroxy-1,2-dihydrophenylacetyl-CoA + 2 H2O + CoA <=> Acetyl-CoA + H+ + (3S)-3-Hydroxyadipyl-CoA + H2 in the cytosol. 1,2-Dihydroxy-1,2-dihydrophenylacetyl-CoA Hydratase/Isomerase/Ketothiolase complex, no gene assigned.
- Carboxybiotin-carboxyl-carrier protein + Acetyl-CoA <=> Holo-[carboxylase] + Malonyl-CoA in the cytosol. Acetyl-Coa Carboxylase (Biotin-Dependent) (EC 6.4.1.2), encoded by lmo:lmo1573 or lmo:lmo1572.
- 14 NADPH + Acetyl-CoA + 20 H+ + 7 Malonyl-CoA => 6 H2O + 14 NADP + 8 CoA + 7 CO2 + Palmitate in the cytosol. B-Ketoacyl Synthetase (Palmitate, N-C16:0), no gene assigned.
- 16 NADPH + Acetyl-CoA + 23 H+ + 8 Malonyl-CoA => 7 H2O + 16 NADP + 9 CoA + 8 CO2 + ocdca in the cytosol. B-Ketoacyl Synthetase (Octadecanoate), no gene assigned.
- ATP + H2CO3 + Holo-[carboxylase] <=> ADP + Phosphate + H+ + Carboxybiotin-carboxyl-carrier protein in the cytosol. biotin carboxylase (EC 6.3.4.14), encoded by lmo:lmo1357.
- L-2-Amino-4-(hydroxymethylphosphinyl)butanoate + Acetyl-CoA <=> N-Acetylphinothricin + CoA + H+ in the cytosol. acetyl-CoA:phosphinothricin N-acetyltransferase (EC 2.3.1.183), encoded by saly:E8E00_06170.
- 0.005 Na+ + 0.005 Ca2+ + 0.005 K+ + 0.005 BIOT + 0.005 PAN + 0.005 Pyridoxol + 0.005 Folate + 0.005 Nicotinamide + 0.005 ABEE + 0.005 Riboflavin + 0.005 Thiamin + 0.005 Co2+ + 0.005 Mn2+ + 0.005 Mg + 0.005 Fe2+ + 0.005 Cl- + 0.005 Acetyl-CoA + 0.0005 CoA + 0.0005 FAD + 0.005 NAD + 0.005 NADH + 0.005 NADP + 0.005 NADPH + 0.005 ATP + 0.005 ADP + 0.5 Phosphate + 0.005 PPi + 0.005 GTP + 0.005 GDP => Cofactor Pool in the cytosol. Cofactor Pool, no gene assigned.
- 2 Phosphatidylglycerol dioctadecanoyl <=> cardiolipin tetraoctadecanoyl + Glycerol in the cytosol. cardiolipin synthase (periplasmic, n-C18:0), no gene assigned.
- cardiolipin tetraoctadecanoyl + H2O <=> 1,2-dioctadecanoyl-sn-glycerol 3-phosphate + Phosphatidylglycerol dioctadecanoyl in the cytosol. cardiolipin hydrolase (periplasm, n-C18:0), no gene assigned.

Genes: non:NOS3756_29020, vac:E4Z98_09110, bmq:BMQ_3195, bcx:BCA_2566, lmo:lmo2558, carc:NY10_944, lmo:lmo1521, ssr:SALIVB_1124, aun:AWM73_00700, cdj:BFC22_03470, vim:GWK91_06425, micg:GJV80_20440, bmyo:BG05_4820, roc:HF520_02550, btf:YBT020_15410, lmoc:LMOSLCC5850_1289, lmn:LM5578_2889, lmn:LM5578_1788, lmo:lmo1680, lmn:LM5578_0417, lmn:LM5578_1574, lmn:LM5578_0987, lmn:LM5578_0316, lmn:LM5578_0097, lmoe:BN418_0341, lmo:lmo0018, lmn:LM5578_0549, lmn:LM5578_0087, lmn:LM5578_0357, lmo:lmo0536, lmo:lmo0574, lmn:LM5578_0998, sof:NCTC11214_02786, lmo:lmo0739, lmn:LM5578_0305, ecp:ECP_2965, setc:CFSAN001921_24510, salh:HMF8227_02526, zdf:AN401_00140, lmo:lmo1985, lmn:LM5578_2208, lmn:LM5578_2185, pmob:HG718_01310, fer:FNB15_04195, dvn:HQ394_03370, rpe:RPE_1761, bsk:BCA52141_I1379, nio:NITINOP_1277, lmn:LM5578_0074, rsa:RSal33209_0845, lmo:lmo0595, lmo:lmo0223, tpi:TREPR_0229, lmo:lmo1052, lmo:lmo1053, lmo:lmo0567, lmo:lmo1573, lmo:lmo1572, rpod:E0E05_07375, pep:AQ505_20000, noh:G5V57_28515, kst:KSMBR1_1896, mbu:Mbur_1899, hmr:Hipma_0333, arp:NIES39_C01090, gpi:GPICK_00345, geb:GM18_3068, pca:Pcar_1042, mmaz:MmTuc01_3093, asoc:CB4_03438, gba:J421_2715, lmn:LM5578_1514, sso:SSO2303, lmn:LM5578_1269, lmo:lmo1195, lmo:lmo1677, cml:BN424_3470, dex:HWD60_17585, hhy:Halhy_4875, nsl:BOX37_03250, sbh:SBI_02740, aori:SD37_31385, lmn:LM5578_0267, lmn:LM5578_2226, plz:S4054249_14220, mrb:Mrub_0480, dal:Dalk_2742, lmo:lmo1575, lmn:LM5578_1513, sta:STHERM_c19760, lmo:lmo1372, cni:Calni_0967, lhg:JMUB5056_1365, hmo:HM1_1881, lmn:LM5578_2106, mro:MROS_1678, labp:FJ695_01545, bmx:BMS_3390, lmo:lmo1512, lmo:lmo0016, lmo:lmo0015, lmo:lmo0014, lmn:LM5578_3009, lmo:lmo0970, lmo:lmo1688, reh:H16_B1699, btw:BF38_4662, ahk:NCTC10172_01382, fes:HER31_17020, lmn:LM5578_0078, noa:BKM31_32915, now:GBF35_11770, lmn:LM5578_1929, lmn:LM5578_0406, lmn:LM5578_2179, lmn:LM5578_0257, fbt:D770_25305, lagg:B0E33_10030, lmn:LM5578_0928, eav:EH197_20120, lha:LHA_0081, lmn:LM5578_1511, lmo:lmo1055, saly:E8E00_06170, lmo:lmo1357, mcl:MCCL_0656, caby:Cabys_1533, lmn:LM5578_2672, vni:VIBNI_B0047, rpc:RPC_0660, str:Sterm_3633, lmo:lmo1530, psf:PSE_3210, alf:CFBP5473_24040, vni:VIBNI_A1944, lmo:lmo1953, lmo:lmo1856, cpip:CJF12_05165, lmn:LM5578_0470, dgi:Desgi_2643, lmn:LM5578_1991, lmo:lmo1381, lmn:LM5578_1811, gac:GACE_1504, cbf:CLI_2250, lmn:LM5578_2268, lmo:lmo0813, rhj:HZY79_12550, lmn:LM5578_1082